Erythranthe_guttata_SEED_model (dengxiao01/model_contorl): superpathway of acetyl-CoA biosynthesis
Organism: Erythranthe guttata
5 reactions and 7 genes.
The model file names no subsystems; reactions are grouped by the subsystem or pathway that their identifiers have in BiGG, VMH, KEGG or MetaCyc, so a group may be only a fragment of its pathway.

reaction | equation | compartment | EC | gene rule | PMID
rxn25977_n0: RXN0-1132 | NAD + Pyruvate-dehydrogenase-dihydrolipoate <-> NADH + H+ + Pyruvate-dehydrogenase-lipoate | nucleus_0 | 1.8.1.4 | Migut.G00090.1 or Migut.N01387.1 | -
rxn25978_d0: dihydrolipoyl acetyltransferase d0 | CoA + Pyruvate-dehydrogenase-acetylDHlipoyl -> Acetyl-CoA + Pyruvate-dehydrogenase-dihydrolipoate | stroma_0 | 2.3.1.12 | Migut.F00923.1 or Migut.I01049.1 or Migut.L01074.1 or Migut.D00952.1 or Migut.C01244.1 | -
rxn25977_d0: RXN0-1132 | NAD + Pyruvate-dehydrogenase-dihydrolipoate <-> NADH + H+ + Pyruvate-dehydrogenase-lipoate | stroma_0 | 1.8.1.4 | Migut.G00090.1 or Migut.N01387.1 | -
rxn25978_m0: dihydrolipoyl acetyltransferase m0 | CoA + Pyruvate-dehydrogenase-acetylDHlipoyl -> Acetyl-CoA + Pyruvate-dehydrogenase-dihydrolipoate | mitochondria_0 | 2.3.1.12 | Migut.F00923.1 or Migut.I01049.1 or Migut.L01074.1 or Migut.D00952.1 or Migut.C01244.1 | -
rxn25977_m0: RXN0-1132 | NAD + Pyruvate-dehydrogenase-dihydrolipoate <-> NADH + H+ + Pyruvate-dehydrogenase-lipoate | mitochondria_0 | 1.8.1.4 | Migut.G00090.1 or Migut.N01387.1 | -